AGORA2 Escherichia coli KTE71: Drug metabolism
Organism: Escherichia coli KTE71
183 reactions and 3 genes.

reaction | equation | compartment | EC | gene rule | PMID
1HIBUP_S_GLCAASE: 1-hydroxy S-ibuprofen beta-glucuronidase | 1-hydroxy S-ibuprofen-glucuronide + H2O => 1-hydroxy S-ibuprofen + D-glucuronate + H+ | cytosol | - | 1182678.3.2327_56.peg | -
1HMDGLUC_GLCAASE: 1-OH-midazolam-glucuronide beta-glucuronidase | 1-OH-midazolam-glucuronide + H2O => 1-OH-midazolam + D-glucuronate | cytosol | - | 1182678.3.2327_56.peg | -
2HATVACIDGLUC_GLCAASE: 2-hydroxy-atorvastatin-acyl-glucuronide beta-glucuronidase | 2-hydroxy-atorvastatin-acyl-glucuronide + H2O => 2-hydroxy-atorvastatin-acid / ortho-hydroxy-atorvastatin acid + D-glucuronate + H+ | cytosol | - | 1182678.3.2327_56.peg | -
2HATVLACGLUC_GLCAASE: 2-hydroxy-atorvastatin-lactone-glucuronide beta-glucuronidase | 2-hydroxy-atorvastatin-lactone-glucuronide + H2O => 2-hydroxy-atorvastatin-lactone / ortho-hydroxy-atorvastatin lactone + D-glucuronate | cytosol | - | 1182678.3.2327_56.peg | -
2HIBUP_S_GLCAASE: 2-hydroxy-S-ibuprofen beta-glucuronidase | 2-hydroxy S-ibuprofen-glucuronide + H2O => 2-hydroxy-S-ibuprofen + D-glucuronate + H+ | cytosol | - | 1182678.3.2327_56.peg | -
2OH_CBZ_GLC_GLCAASE: 2-Hydroxy Carbamazepine Glucuronide beta-glucuronidase | 2-Hydroxy Carbamazepine Glucuronide + H2O => 2-Hydroxycarbamazepine + D-glucuronate | cytosol | - | 1182678.3.2327_56.peg | -
2OH_MTZ_GLC_GLCAASE: 2-Hydroxymetronidazole Glucuronide beta-glucuronidase | 2-Hydroxymetronidazole Glucuronide + H2O => 2-Hydroxymetronidazole + D-glucuronate | cytosol | - | 1182678.3.2327_56.peg | -
3HIBUP_S_GLCAASE: 3-hydroxy S-ibuprofen beta-glucuronidase | 3-hydroxy S-ibuprofen-glucuronide + H2O => 3-hydroxy S-ibuprofen + D-glucuronate + H+ | cytosol | - | 1182678.3.2327_56.peg | -
3OH_CBZ_GLC_GLCAASE: 3-Hydroxy Carbamazepine Glucuronide beta-glucuronidase | 3-Hydroxy Carbamazepine Glucuronide + H2O => 3-Hydroxycarbamazepine + D-glucuronate | cytosol | - | 1182678.3.2327_56.peg | -
3OH_DLOR_GLC_GLCAASE: 3-Hydroxydesloratadine Glucuronide beta-glucuronidase | 3-Hydroxydesloratadine Glucuronide + H2O => 3-Hydroxydesloratadine + D-glucuronate | cytosol | - | 1182678.3.2327_56.peg | -
3OH_MDEA_GLC_GLCAASE: 3-Hydroxy N-Desethylamiodarone Glucuronide (3-Hydroxy_MDEA_Glc) (M15) beta-glucuronidase | 3-Hydroxy N-Desethylamiodarone Glucuronide (3-Hydroxy_MDEA_Glc) (M15) + H2O => 3-Hydroxy N-Desethylamiodarone (3-Hydroxy_MDEA) (M8) + D-glucuronate | cytosol | - | 1182678.3.2327_56.peg | -
3OH_MXN_GLC_GLCAASE: 3-Hydroxymorphinan O-Glucuronide beta-glucuronidase | 3-Hydroxymorphinan O-Glucuronide + H2O => 3-Hydroxymorphinan + D-glucuronate | cytosol | - | 1182678.3.2327_56.peg | -
4DH_TPNO_1GLC_GLCAASE: 4-Dehydroxytempol 1-O-Glucuronide beta-glucuronidase | 4-Dehydroxytempol 1-O-Glucuronide + H2O => 4-Dehydroxytempol + D-glucuronate + H+ | cytosol | - | 1182678.3.2327_56.peg | -
4HMDGLUC_GLCAASE: 4-OH-midazolam-glucuronide beta-glucuronidase | 4-OH-midazolam-glucuronide + H2O => 4-OH-midazolam + D-glucuronate | cytosol | - | 1182678.3.2327_56.peg | -
4OH_DCF_GLC_GLCAASE: 4-Hydroxydiclofenac Glucuronide beta-glucuronidase | 4-Hydroxydiclofenac Glucuronide + H2O => 4-Hydroxydiclofenac + D-glucuronate + H+ | cytosol | - | 1182678.3.2327_56.peg | -
4OH_KP_GLC_GLCAASE: 4-Hydroxybenzyl Ketoprofen Glucuronide beta-glucuronidase | 4-Hydroxybenzyl Ketoprofen Glucuronide + H2O => 4-Hydroxybenzyl Ketoprofen + D-glucuronate + H+ | cytosol | - | 1182678.3.2327_56.peg | -
4OH_LEVOLE_GLC_GLCAASE: 4-Hydroxy Levamisole Glucuronide beta-glucuronidase | 4-Hydroxy Levamisole Glucuronide + H2O => 4-Hydroxy Levamisole (M1) + D-glucuronate | cytosol | - | 1182678.3.2327_56.peg | -
4OH_METH_GLC_GLCAASE: 4-Hydroxymethamphetamine Glucuronide beta-glucuronidase | 4-Hydroxymethamphetamine Glucuronide + H2O => 4-Hydroxymethamphetamine + D-glucuronate + H+ | cytosol | - | 1182678.3.2327_56.peg | -
4OH_PROPL_GLC_GLCAASE: 4-Hydroxypropranolol Glucuronide beta-glucuronidase | 4-Hydroxypropranolol Glucuronide + H2O => 4-Hydroxypropanolol + D-glucuronate | cytosol | - | 1182678.3.2327_56.peg | -
4OH_TRZ_GLC_GLCAASE: 4-Hydroxy Triazolam Glucuronide beta-glucuronidase | 4-Hydroxy Triazolam Glucuronide + H2O => 4-Hydroxytriazolam + D-glucuronate | cytosol | - | 1182678.3.2327_56.peg | -
4OH_VCZ_GLC_GLCAASE: 4-Hydroxyvoriconazole Glucuronide beta-glucuronidase | 4-Hydroxyvoriconazole Glucuronide + H2O => 4-Hydroxyvoriconazole + D-glucuronate + H+ | cytosol | - | 1182678.3.2327_56.peg | -
5OHFVSGLU_GLCAASE: 5-hydroxy-fluvastatin-glucuronide beta-glucuronidase | 5-hydroxy-fluvastatin-glucuronide + H2O => 5-hydroxy-fluvastatin + D-glucuronate | cytosol | - | 1182678.3.2327_56.peg | -
5OH_SULFP_GLC_GLCAASE: 5-Hydroxy-Sulfapyridine-O-Glucuronide beta-glucuronidase | 5-Hydroxy-Sulfapyridine-O-Glucuronide + H2O => 5-Hydroxy-Sulfapyridine + D-glucuronate + H+ | cytosol | - | 1182678.3.2327_56.peg | -
6BHGLZGLC_GLCAASE: 6-beta-OH-gliclazide-glucuronide beta-glucuronidase | 6-beta-OH-gliclazide-glucuronide + H2O => 6-beta-OH-gliclazide + D-glucuronate | cytosol | - | 1182678.3.2327_56.peg | -
6OHFVSGLU_GLCAASE: 6-hydroxy-fluvastatin-glucuronide beta-glucuronidase | 6-hydroxy-fluvastatin-glucuronide + H2O => 6-hydroxy-fluvastatin + D-glucuronate | cytosol | - | 1182678.3.2327_56.peg | -
7BHGLZ_GLCAASE: 7-beta-OH-gliclazide beta-glucuronidase | 7-beta-OH-gliclazide-glucuronide + H2O => 7-beta-OH-gliclazide + D-glucuronate | cytosol | - | 1182678.3.2327_56.peg | -
7OH_EFV_GLC_GLCAASE: 7-hydroxy-Efavirenz Glucuronide beta-glucuronidase | 7-hydroxy-Efavirenz Glucuronide + H2O => 7-hydroxy-Efavirenz + D-glucuronate + H+ | cytosol | - | 1182678.3.2327_56.peg | -
814DIOH_EFV_GLC_GLCAASE: 8 14-Dihydroxyefavirenz Glucuronide beta-glucuronidase | 8,14-Dihydroxyefavirenz Glucuronide + H2O => 8,14-Dihydroxyefavirenz + D-glucuronate + H+ | cytosol | - | 1182678.3.2327_56.peg | -
8OH_EFV_GLC_GLCAASE: 8-hydroxy-Efavirenz Glucuronide beta-glucuronidase | 8-hydroxy-Efavirenz Glucuronide + H2O => 8-hydroxy-Efavirenz + D-glucuronate + H+ | cytosol | - | 1182678.3.2327_56.peg | -
AC5ASAc: 5-aminosalicylic acid acetylation | 5-Aminosalicylic Acid (Mesalamine) + Acetyl-CoA => N-Acetyl-5-Aminosalicylic Acid + CoA | cytosol | - | 1182678.3.2033_48.peg | -
ACMPGLU_GLCAASE: Acetaminophen glucuronide beta-glucuronidase | Acetaminophen glucuronide + H2O => acetaminophen/ paracetamol + D-glucuronate | cytosol | - | 1182678.3.2327_56.peg | -
ACMP_GLC_GLCAASE: Acetaminophen Glucuronide beta-glucuronidase | Acetaminophen Glucuronide + H2O => acetaminophen/ paracetamol + D-glucuronate | cytosol | - | 1182678.3.2327_56.peg | -
AC_AMN_B_GLY_GLC_GLCAASE: Acetyl 4-Aminobenzoylglycine Glucuronide beta-glucuronidase | Acetyl 4-Aminobenzoylglycine Glucuronide + H2O => Acetyl 4-Aminobenzoylglycine + D-glucuronate | cytosol | - | 1182678.3.2327_56.peg | -
ALKP_R788epp: Glycerone Phosphate Phosphohydrolase (Fostamatinib), periplasmatic | O2 [periplasm] + R788 (Fostamatinib) [periplasm] => CO2 [periplasm] + H+ [cytosol] + phosphate [cytosol] + R406 [periplasm] | several | - | - | -
ALPZ_4OH_GLC_GLCAASE: 4-Hydroxyalprazolam Glucuronide beta-glucuronidase | 4-Hydroxyalprazolam Glucuronide + H2O => 4-Hydroxyalprazolam + D-glucuronate | cytosol | - | 1182678.3.2327_56.peg | -
ALPZ_AOH_GLC_GLCAASE: Alpha-Hydroxyalprazolam Glucuronide beta-glucuronidase | Alpha-Hydroxyalprazolam Glucuronide + H2O => Alpha-Hydroxyalprazolam + D-glucuronate | cytosol | - | 1182678.3.2327_56.peg | -
AM14_GLC_GLCAASE: Desmethylalfentanil Glucuronide (AM14 Glucuronide) beta-glucuronidase | Desmethylalfentanil Glucuronide (AM14 Glucuronide) + H2O => Desmethylalfentanil (AM14) + D-glucuronate + H+ | cytosol | - | 1182678.3.2327_56.peg | -
AM1CGLC_GLCAASE: AM1c-glucuronide (cyclosporine) beta-glucuronidase | AM1c-glucuronide (cyclosporine) + H2O => AM1c (cyclosporine) + D-glucuronate | cytosol | - | 1182678.3.2327_56.peg | -
AM5_GLC_GLCAASE: N-(4-Hydroxyphenyl)Propanamide Glucuronide (AM5 Glucuronide) beta-glucuronidase | N-(4-Hydroxyphenyl)Propanamide Glucuronide (AM5 Glucuronide) + H2O => N-(4-Hydroxyphenyl)Propanamide (AM5) + D-glucuronate + H+ | cytosol | - | 1182678.3.2327_56.peg | -
AM6_GLC_GLCAASE: Desmethylnoralfentanil Glucuronide (AM6 Glucuronide) beta-glucuronidase | Desmethylnoralfentanil Glucuronide (AM6 Glucuronide) + H2O => Desmethylnoralfentanil (AM6) + D-glucuronate + H+ | cytosol | - | 1182678.3.2327_56.peg | -
AMIO_C_GLC_GLCAASE: Carboxylamiodarone Glucuronide (M19) beta-glucuronidase | Carboxylamiodarone Glucuronide (M19) + H2O => Carboxylamiodarone (M12) + D-glucuronate + H+ | cytosol | - | 1182678.3.2327_56.peg | -
AMIO_GLC_GLCAASE: Amiodarone Glucuronide (M16) beta-glucuronidase | Amiodarone Glucuronide (M16) + H2O => Amiodarone + D-glucuronate + H+ | cytosol | - | 1182678.3.2327_56.peg | -
AMNTD_M6_GLC_GLCAASE: Amantadine M6 Glucuronide beta-glucuronidase | Amantadine M6 Glucuronide + H2O => Oxidation Product Of M3 M6 + D-glucuronate | cytosol | - | 1182678.3.2327_56.peg | -
AMN_B_GLY_GLC_GLCAASE: 4-Aminobenzoylglycine Glucuronide beta-glucuronidase | 4-Aminobenzoylglycine Glucuronide + H2O => 4-Aminobenzoylglycine + D-glucuronate | cytosol | - | 1182678.3.2327_56.peg | -
ATVACYLGLUC_GLCAASE: atorvastatin-acyl-glucuronide / G2 beta-glucuronidase | atorvastatin-acyl-glucuronide / G2 => atorvastatin-lactone + D-glucuronate | cytosol | - | 1182678.3.2327_56.peg | -
ATVETHGLUC_GLCAASE: atorvastatin-ether-glucuronide -G1 beta-glucuronidase | atorvastatin-ether-glucuronide -G1 + 2 H2O => atorvastatin-acid + 2 D-glucuronate | cytosol | - | 1182678.3.2327_56.peg | -
ATVLACGLUC_GLCAASE: atorvastatin-lactone-ether-glucuronide / G3 beta-glucuronidase | atorvastatin-lactone-ether-glucuronide / G3 + H2O => atorvastatin-lactone + D-glucuronate | cytosol | - | 1182678.3.2327_56.peg | -
BHPM_GLC_GLCAASE: Bis-(P-Hydroxy-Phenyl)-Pyridyl-2-Methane Glucuronide beta-glucuronidase | Bis-(P-Hydroxy-Phenyl)-Pyridyl-2-Methane Glucuronide + H2O => (Bis-(P-Hydroxyphenyl)-Pyridyl-2-Methane + D-glucuronate + H+ | cytosol | - | 1182678.3.2327_56.peg | -
BILR_M10_GLCAASE: BILR M10 beta-glucuronidase | BILR M10 + H2O => BILR 355 + D-glucuronate + H+ | cytosol | - | 1182678.3.2327_56.peg | -
BILR_M12_GLCAASE: BILR M12 beta-glucuronidase | BILR M12 + H2O => BILR M7 + D-glucuronate + H+ | cytosol | - | 1182678.3.2327_56.peg | -
BILR_M15_GLCAASE: BILR M15 beta-glucuronidase | BILR M15 + H2O => BILR M14 + D-glucuronate + H+ | cytosol | - | 1182678.3.2327_56.peg | -
BILR_M16_GLCAASE: BILR M16 beta-glucuronidase | BILR M16 + H2O => BILR 355 + D-glucuronate + H+ | cytosol | - | 1182678.3.2327_56.peg | -
BSN_GLC_GLCAASE: Bosentan Glucuronide beta-glucuronidase | Bosentan Glucuronide + H2O => Bosentan + D-glucuronate + H+ | cytosol | - | 1182678.3.2327_56.peg | -
BZ_GLC_GLCAASE: Benzoic Acid Glucuronide beta-glucuronidase | Benzoic Acid Glucuronide + H2O => benzoate + D-glucuronate + H+ | cytosol | - | 1182678.3.2327_56.peg | -
CAP_NRepp: Chloramphenicol Microbiota nitroreduction, periplasmatic | Chloramphenicol [periplasm] + H+ [cytosol] + NADPH [cytosol] <=> H2O [cytosol] + NADP+ [cytosol] + Nitrosochloramphenicol [periplasm] | several | - | - | -
CARIBUP_S_GLCAASE: S-carboxy ibuprofen beta-glucuronidase | S-carboxy ibuprofen glucuronide + H2O => S-carboxy ibuprofen + D-glucuronate + H+ | cytosol | - | 1182678.3.2327_56.peg | -
CBZ_GLC_GLCAASE: Carbamazepine Glucuronide beta-glucuronidase | Carbamazepine Glucuronide + H2O => Carbamazepine + D-glucuronate | cytosol | - | 1182678.3.2327_56.peg | -
CCOuqpp: Cytochrome Cbb3 oxidase (Ubiquinol), periplasmatic | 4 H+ [cytosol] + 0.5 O2 [cytosol] + Ubiquinol-8 [cytosol] => H2O [cytosol] + 4 H+ [periplasm] + Ubiquinone-8 [cytosol] | several | - | - | -
CD6168_GLC_GLCAASE: CD6168 Glucuronide beta-glucuronidase | CD6168 Glucuronide + H2O => CD6168 + D-glucuronate + 2 H+ | cytosol | - | 1182678.3.2327_56.peg | -
CHLPHNCL_GLC_GLCAASE: Chloramphenicol 3-Glucuronide beta-glucuronidase | Chloramphenicol 3-Glucuronide + H2O => Chloramphenicol + D-glucuronate | cytosol | - | 1182678.3.2327_56.peg | -
CLCXB_C_GLC_GLCAASE: Carboxycelecoxib Glucuronide beta-glucuronidase | Carboxycelecoxib Glucuronide + H2O => Carboxycelecoxib + D-glucuronate + H+ | cytosol | - | 1182678.3.2327_56.peg | -
CLCXB_GLC_GLCAASE: Celecoxib Glucuronide beta-glucuronidase | Celecoxib Glucuronide + H2O => Celecoxib + D-glucuronate | cytosol | - | 1182678.3.2327_56.peg | -
CLOBI_GLC_GLCAASE: Clopidogrel Acyl-Beta-D-Glucuronide beta-glucuronidase | Clopidogrel Acyl-Beta-D-Glucuronide + H2O => Clopidogrel Carboxylic Acid + D-glucuronate | cytosol | - | 1182678.3.2327_56.peg | -
CVM1GLUC_GLCAASE: cerivastatin-M1-glucuronide beta-glucuronidase | cerivastatin-M1-glucuronide + H2O => cerivastatin-M1 + D-glucuronate | cytosol | - | 1182678.3.2327_56.peg | -
CVM23GLUC_GLCAASE: cerivastatin-M23-glucuronide beta-glucuronidase | cerivastatin-M23-glucuronide + H2O => cerivastatin-M23 + D-glucuronate | cytosol | - | 1182678.3.2327_56.peg | -
CZP_NRepp: Clonazepam Microbiota nitroreduction, periplasmatic | Clonazepam [periplasm] + 3 H+ [cytosol] + 3 NADPH [cytosol] <=> 7-Aminoclonazepam [periplasm] + 2 H2O [cytosol] + 3 NADP+ [cytosol] | several | - | - | -
DAA_GLC_GLCAASE: Deaminated Amiodarone Glucuronide (M14) beta-glucuronidase | Deaminated Amiodarone Glucuronide (M14) + H2O => Deaminated Amiodarone (M5) + D-glucuronate | cytosol | - | 1182678.3.2327_56.peg | -
DCF_GLC_GLCAASE: Diclofenac Acyl Glucuronide beta-glucuronidase | Diclofenac Acyl Glucuronide + H2O => Diclofenac + D-glucuronate + H+ | cytosol | - | 1182678.3.2327_56.peg | -
DDEA_GLC_GLCAASE: Di-N-Desethylamiodarone Glucuronide Conjugate (DDEA_Glc) beta-glucuronidase | Di-N-Desethylamiodarone Glucuronide Conjugate (DDEA_Glc) + H2O => Di-N-Desethylamiodarone (DDEA) + D-glucuronate | cytosol | - | 1182678.3.2327_56.peg | -
DES_ASTZL_GLC_GLCAASE: Desmethylastemozole Glucuronide beta-glucuronidase | Desmethylastemozole Glucuronide + H2O => Desmethylastemizole + D-glucuronate | cytosol | - | 1182678.3.2327_56.peg | -
DIGOXIN_GLC_GLCAASE: Digoxin 16-Glucuronide beta-glucuronidase | Digoxin 16-Glucuronide + H2O => Digoxin + D-glucuronate + H+ | cytosol | - | 1182678.3.2327_56.peg | -
DLB_GLC_GLCAASE: Deleobuvir Glucuronide beta-glucuronidase | Deleobuvir Glucuronide + H2O => Deleobuvir + D-glucuronate + 2 H+ | cytosol | - | 1182678.3.2327_56.peg | -
DNPZ_M11_GLCAASE: Donepezil Metabolite M11 beta-glucuronidase | Donepezil Metabolite M11 + H2O => 6-O-Desmethyldonepezil + D-glucuronate | cytosol | - | 1182678.3.2327_56.peg | -
DNPZ_M12_GLCAASE: Donepezil Metabolite M12 beta-glucuronidase | Donepezil Metabolite M12 + H2O => 5-O-Desmethyl Donepezil + D-glucuronate | cytosol | - | 1182678.3.2327_56.peg | -
DNPZ_M13_GLCAASE: Donepezil Metabolite M13 beta-glucuronidase | Donepezil Metabolite M13 + H2O => Donepezil Metabolite M9 + D-glucuronate | cytosol | - | 1182678.3.2327_56.peg | -
DNPZ_M14_GLCAASE: Donepezil Metabolite M14 beta-glucuronidase | Donepezil Metabolite M14 + H2O => Donepezil Metabolite M9 + D-glucuronate | cytosol | - | 1182678.3.2327_56.peg | -
DOH_ETR_GLC_GLCAASE: Etravarine Dihydroxylated Glucuronide beta-glucuronidase | Etravarine Dihydroxylated Glucuronide + H2O => Etravarine Dihydroxylated (M4, M5, M6) + D-glucuronate + H+ | cytosol | - | 1182678.3.2327_56.peg | -
DOH_VCZ_GLC_GLCAASE: Dihydroxyvoriconazole Glucuronide beta-glucuronidase | Dihydroxyvoriconazole Glucuronide + H2O => Dihydroxyvoriconazole + D-glucuronate + H+ | cytosol | - | 1182678.3.2327_56.peg | -
DXO_GLC_GLCAASE: Dextrorphan O-Glucuronide beta-glucuronidase | Dextrorphan O-Glucuronide + H2O => Dextrorphan + D-glucuronate + H+ | cytosol | - | 1182678.3.2327_56.peg | -
EFV_GLC_GLCAASE: Efavirenz Glucuronide beta-glucuronidase | Efavirenz Glucuronide + H2O => Efavirenz + D-glucuronate + H+ | cytosol | - | 1182678.3.2327_56.peg | -
ELTR_GLC_GLCAASE: Eltrombopag Glucuronide (M2) beta-glucuronidase | Eltrombopag Glucuronide (M2) + H2O => Eltrombopag + D-glucuronate + H+ | cytosol | - | 1182678.3.2327_56.peg | -
ELTR_M4_GLCAASE: Eltrombopag M4 (Glucuronide Conjugate) beta-glucuronidase | Eltrombopag M4 (Glucuronide Conjugate) + H2O => D-glucuronate + H+ + Sb_Y (Intermediate Of M4) | cytosol | - | 1182678.3.2327_56.peg | -
ESTRADIOLGLC_GLCAASE: Estradiol-17-glucuronide beta-glucuronidase | 17beta-estradiol 3-glucosiduronic acid + H2O => Estradiol c + D-glucuronate + H+ | cytosol | - | 1182678.3.2327_56.peg | -
ESTRIOLGLC_GLCAASE: Estriol-16-glucuronide beta-glucuronidase | 16-Glucuronide-estriol + H2O => Estriol c + D-glucuronate + H+ | cytosol | - | 1182678.3.2327_56.peg | -
ESTRONEGLC_GLCAASE: Estrone-3-glucuronide beta-glucuronidase | estrone 3-glucosiduronic acid + H2O => Estrone cytosol + D-glucuronate + H+ | cytosol | - | 1182678.3.2327_56.peg | -
EZTMB_GLC_GLCAASE: Ezetimibe Glucuronide beta-glucuronidase | Ezetimibe Glucuronide + H2O => Ezetimibe + D-glucuronate | cytosol | - | 1182678.3.2327_56.peg | -
FCSND: Cytosine Deaminase (5-Fluorocytosine) | 5-Fluorocytosine + H2O + H+ => 5-Fluorouracil + Ammonium | cytosol | - | 1182678.3.2.peg | -
FVSGLUC_GLCAASE: fluvstatin-glucuronide beta-glucuronidase | fluvstatin-glucuronide + H2O => fluvastatin + D-glucuronate | cytosol | - | 1182678.3.2327_56.peg | -
FVSTETGLU_GLCAASE: des-isopropyl-dihydro-fluvastatin-tetranor-glucuronide beta-glucuronidase | des-isopropyl-dihydro-fluvastatin-tetranor-glucuronide + H2O => des-isopropyl-dihydro-fluvastatin-tetranor + D-glucuronate | cytosol | - | 1182678.3.2327_56.peg | -
GLTMN_GLC_GLCAASE: Galantamine Glucuronide beta-glucuronidase | Galantamine Glucuronide + H2O => D-glucuronate + Galantamine | cytosol | - | 1182678.3.2327_56.peg | -
GMFL_GLC_GLCAASE: Gemfibrozil 1-O-Beta-Glucuronide beta-glucuronidase | Gemfibrozil 1-O-Beta-Glucuronide + H2O => D-glucuronate + Gemfibrozil + H+ | cytosol | - | 1182678.3.2327_56.peg | -
GMFL_MIII_GLC_GLCAASE: M3 Glucuronide beta-glucuronidase | M3 Glucuronide + H2O => D-glucuronate + Gemfibrozil M3 (Benzoic Acid Metabolite) + H+ | cytosol | - | 1182678.3.2327_56.peg | -
GMFL_MII_GLC_GLCAASE: M2 Glucuronide beta-glucuronidase | M2 Glucuronide + H2O => D-glucuronate + Gemfibrozil M2 (Benzyl Alcohol Metabolite) + H+ | cytosol | - | 1182678.3.2327_56.peg | -
GMFL_MI_GLC_GLCAASE: M1 Glucuronide beta-glucuronidase | M1 Glucuronide + H2O => D-glucuronate + Gemfibrozil M1 (4-Ring Hydroxylated Metabolite) + H+ | cytosol | - | 1182678.3.2327_56.peg | -
GTACMP_GLCAASE: glucuronide-thiomethyl-acetaminophen conjugate beta-glucuronidase | glucuronide-thiomethyl-acetaminophen conjugate + H2O => D-glucuronate + thiomethyl-conjugate-acetaminophen | cytosol | - | 1182678.3.2327_56.peg | -
HKtpp: H+/K+ Gastric/Non-Gastric P-ATPase And ABC ATPase, periplasmatic | ATP [cytosol] + H2O [cytosol] + potassium [periplasm] => ADP [cytosol] + H+ [periplasm] + potassium [cytosol] + phosphate [cytosol] | several | 3.6.3.10, 3.6.3.12 | - | -
HST_37_DIGLC_GLCAASE: Hesperetin 3 7-Diglucuronide beta-glucuronidase | H2O + Hesperetin 3,7-Diglucuronide => D-glucuronate + Hesperetin 7-O-Glucuronide (Aglycone Of Hesperidin) | cytosol | - | 1182678.3.2327_56.peg | -
HST_7_GLC_GLCAASE: Hesperetin 7-O-Glucuronide (Aglycone Of Hesperidin) beta-glucuronidase | H2O + Hesperetin 7-O-Glucuronide (Aglycone Of Hesperidin) => D-glucuronate + Hesperetin | cytosol | - | 1182678.3.2327_56.peg | -
HST_37_DIGLC_GLCAASE2: Hesperetin 3 7-Diglucuronide beta-glucuronidase | H2O + Hesperetin 3,7-Diglucuronide => D-glucuronate + Hesperetin 3-O-Glucuronide (Aglycone Of Hesperidin) | cytosol | - | 1182678.3.2327_56.peg | -
HST_3_GLC_GLCAASE: Hesperetin 3-O-Glucuronide (Aglycone Of Hesperidin) beta-glucuronidase | H2O + Hesperetin 3-O-Glucuronide (Aglycone Of Hesperidin) => D-glucuronate + Hesperetin | cytosol | - | 1182678.3.2327_56.peg | -
HST_3GLC_7S_GLCAASE: Hesperetin 3-O-Glucuronide 7-Sulfate beta-glucuronidase | H2O + Hesperetin 3-O-Glucuronide 7-Sulfate => D-glucuronate + H+ + Hesperetin 7-O-Sulfate | cytosol | - | 1182678.3.2327_56.peg | -
HST_7GLC_3S_GLCAASE: Hesperetin 7-O-Glucuronide 3-Sulfate beta-glucuronidase | H2O + Hesperetin 7-O-Glucuronide 3-Sulfate => D-glucuronate + H+ + Hesperetin 3-O-Sulfate | cytosol | - | 1182678.3.2327_56.peg | -
IBUPGLUC_GLCAASE: ibuprofen acyl glucuronide beta-glucuronidase | H2O + ibuprofen acyl glucuronide => D-glucuronate + H+ + ibuprofen-S | cytosol | - | 1182678.3.2327_56.peg | -
IMN_GLC_GLCAASE: Indomethacin Glucuronide beta-glucuronidase | H2O + Indomethacin Glucuronide => D-glucuronate + H+ + Indomethacin | cytosol | - | 1182678.3.2327_56.peg | -
INV_M1_GLCAASE: Indanyl Glucuronide M1 beta-glucuronidase | H2O + Indanyl Glucuronide M1 => D-glucuronate + H+ + Indinavir | cytosol | - | 1182678.3.2327_56.peg | -
ISNZDAc: 5-aminosalicylic acid acetylation | Acetyl-CoA + Isoniazid <=> N-Acetylisoniazid + CoA | cytosol | - | 1182678.3.2033_48.peg | -
ISOSORBIDE_5MN_GLC_GLCAASE: Isosorbide 5-Mononitrate 2-Beta-D-Glucuronide beta-glucuronidase | H2O + Isosorbide 5-Mononitrate 2-Beta-D-Glucuronide => D-glucuronate + Isosorbide 5-Mononitrate | cytosol | - | 1182678.3.2327_56.peg | -
KPROFEN_GLC_GLCAASE: Ketoprofen Glucuronide beta-glucuronidase | H2O + Ketoprofen Glucuronide => D-glucuronate + H+ + Ketoprofen (2-(3-Benzoylphenyl)Propionic Acid) | cytosol | - | 1182678.3.2327_56.peg | -
LSTN1GLUC_GLCAASE: Losartan-N1-glucuronide beta-glucuronidase | H2O + Losartan-N1-glucuronide => D-glucuronate + H+ + Losartan | cytosol | - | 1182678.3.2327_56.peg | -
LSTNM4_GLCAASE: Losartan-M4 (glucuronide derivative) beta-glucuronidase | H2O + Losartan-M4 (glucuronide derivative) => D-glucuronate + H+ + Losartan-E3174/ losartan-M6 | cytosol | - | 1182678.3.2327_56.peg | -
LSTNM7_GLCAASE: Losartan-N2-glucuronide / Losartan-M7 beta-glucuronidase | H2O + Losartan-N2-glucuronide / Losartan-M7 => D-glucuronate + H+ + Losartan | cytosol | - | 1182678.3.2327_56.peg | -
MDZGLC_GLCAASE: Midazolam-glucuronide beta-glucuronidase | H2O + Midazolam-Glucuronide => D-glucuronate + H+ + Midazolam | cytosol | - | 1182678.3.2327_56.peg | -
MDZ_GLC_GLCAASE: Midazolam Glucuronide beta-glucuronidase | H2O + Midazolam Glucuronide => D-glucuronate + Midazolam | cytosol | - | 1182678.3.2327_56.peg | -
MISO_GLC_GLCAASE: Misonidazole Glucuronide beta-glucuronidase | H2O + Misonidazole Glucuronide => D-glucuronate + Misonidazole | cytosol | - | 1182678.3.2327_56.peg | -
MRPHN_3GLC_GLCAASE: Morphine 3-Glucuronide beta-glucuronidase | H2O + Morphine 3-Glucuronide => D-glucuronate + H+ + Morphine | cytosol | - | 1182678.3.2327_56.peg | -
MRPHN_6GLC_GLCAASE: Morphine 6-Glucuronide beta-glucuronidase | H2O + Morphine 6-Glucuronide => D-glucuronate + H+ + Morphine | cytosol | - | 1182678.3.2327_56.peg | -
MTZ_GLC_GLCAASE: Metronidazole Beta-D-Glucuronide beta-glucuronidase | H2O + Metronidazole Beta-D-Glucuronide => D-glucuronate + Metronidazole | cytosol | - | 1182678.3.2327_56.peg | -
NSLDP_M5_GLC_GLCAASE: Nisoldipine (M5) Glucuronide beta-glucuronidase | H2O + Nisoldipine (M5) Glucuronide => D-glucuronate + H+ + Nisoldipine (M5) | cytosol | - | 1182678.3.2327_56.peg | -
NVERP_GLC_GLCAASE: Norverapamil Glucuronide beta-glucuronidase | H2O + H+ + Norverapamil Glucuronide => D-glucuronate + Norverapamil | cytosol | - | 1182678.3.2327_56.peg | -
NVERPtepp: beta-glucuronidase reaction product export Norverapamil, periplasmatic | Norverapamil [cytosol] => Norverapamil [periplasm] | several | - | - | -
NZP_NRepp: Nitrazepam Microbiota nitroreduction, periplasmatic | 3 H+ [periplasm] + 3 NADPH [cytosol] + Nitrazepam, Benzalin, Neozepam [periplasm] <=> 7-Amino Nitrozepam [periplasm] + 2 H2O [periplasm] + 3 NADP+ [cytosol] | several | - | - | -
N_OH_PHTN_GLC_GLCAASE: N-Hydroxylated Phenacetin Glucuronide beta-glucuronidase | N-Hydroxylated Phenacetin Glucuronide + H2O => N-Hydroxylated Phenacetin + D-glucuronate | cytosol | - | 1182678.3.2327_56.peg | -
ODSM_EGLTMN_GLC_GLCAASE: O-Desmethylepigalantamine Glucuronide beta-glucuronidase | H2O + O-Desmethylepigalantamine Glucuronide => D-glucuronate + O-Desmethylepigalantamine | cytosol | - | 1182678.3.2327_56.peg | -
ODSM_GLTMN_GLC_GLCAASE: O-Desmethylgalantamine Glucuronide beta-glucuronidase | H2O + O-Desmethylgalantamine Glucuronide => D-glucuronate + O-Desmethylgalantamine | cytosol | - | 1182678.3.2327_56.peg | -
OH_ETR_GLC_GLCAASE: Etravarine Monohydroxylated Glucuronide (M7) beta-glucuronidase | H2O + Etravarine Monohydroxylated Glucuronide (M7) => D-glucuronate + H+ + Etravarine Monohydroxylated (M1, M2, M3) | cytosol | - | 1182678.3.2327_56.peg | -
OH_PBL_GLC_GLCAASE: Phenobarbital O-Glucuronide beta-glucuronidase | H2O + Phenobarbital O-Glucuronide => D-glucuronate + P-Hydroxyphenobarbital | cytosol | - | 1182678.3.2327_56.peg | -
PHPPA_GLC_GLCAASE: 3-(3-Hydroxyphenyl)Propionate Glucuronide beta-glucuronidase | H2O + 3-(3-Hydroxyphenyl)Propionate Glucuronide => D-glucuronate + p-hydroxyphenylpropionic acid | cytosol | - | 1182678.3.2327_56.peg | -
PHTN_GLC_GLCAASE: Phenacetin Glucuronide beta-glucuronidase | H2O + Phenacetin Glucuronide => N-Hydroxylated Phenacetin + D-glucuronate | cytosol | - | 1182678.3.2327_56.peg | -
PROB_GLC_GLCAASE: Probenecid Acyl Beta-D-Glucuronide beta-glucuronidase | H2O + Probenecid Acyl Beta-D-Glucuronide => D-glucuronate + H+ + Probenecid | cytosol | - | 1182678.3.2327_56.peg | -
PRONT_GLC_GLCAASE: Prontosil Glucuronide beta-glucuronidase | H2O + Prontosil Glucuronide => D-glucuronate + Prontosil | cytosol | - | 1182678.3.2327_56.peg | -
PROPL_GLC_GLCAASE: Propranolol Glucuronide beta-glucuronidase | H2O + Propranolol Glucuronide => D-glucuronate + Propranolol | cytosol | - | 1182678.3.2327_56.peg | -
PRX_MII_GLC_GLCAASE: Paroxetine Mii Glucuronide beta-glucuronidase | H2O + Paroxetine Mii Glucuronide => D-glucuronate + H+ + Paroxetine Mii | cytosol | - | 1182678.3.2327_56.peg | -
PRX_MI_GLC_GLCAASE: Paroxetine Mi Glucuronide beta-glucuronidase | H2O + Paroxetine Mi Glucuronide => D-glucuronate + H+ + Paroxetine Mi | cytosol | - | 1182678.3.2327_56.peg | -
PTVSTGLUC_GLCAASE: pitavastatin-glucuronide beta-glucuronidase | 2 H2O + pitavastatin-glucuronide => 2 D-glucuronate + 2 H+ + pitavastatin | cytosol | - | 1182678.3.2327_56.peg | -
PVSGLUC_GLCAASE: pravastatin glucuronide beta-glucuronidase | H2O + pravastatin glucuronide => D-glucuronate + pravastatin | cytosol | - | 1182678.3.2327_56.peg | -
R406_GLC_GLCAASE: Lactam N-Glucuronide Of R406 beta-glucuronidase | H2O + Lactam N-Glucuronide Of R406 => D-glucuronate + H+ + R406 | cytosol | - | 1182678.3.2327_56.peg | -
R529_GLC_GLCAASE: Glucuronide R529 beta-glucuronidase | H2O + Glucuronide R529 => D-glucuronate + H+ + R529 | cytosol | - | 1182678.3.2327_56.peg | -
REGFNB_GLC_GLCAASE: Regorafenib-glucuronide beta-glucuronidase | H2O + regorafenib-N-ß-glucuronide => D-glucuronate + H+ + Regorafenib | cytosol | - | 1182678.3.2327_56.peg | -
REP_GLC_GLCAASE: Repaglinide Acyl-Beta-D-Glucuronide beta-glucuronidase | H2O + Repaglinide Acyl-Beta-D-Glucuronide => D-glucuronate + H+ + Repaglinide | cytosol | - | 1182678.3.2327_56.peg | -
RPN_104557_CB_GLC_GLCAASE: SKF 104557 Carbamyl Glucuronide beta-glucuronidase | H2O + SKF 104557 Carbamyl Glucuronide => CO2 + D-glucuronate + H+ + SKF 104557 (N-Despropyl Ropinirole) | cytosol | - | 1182678.3.2327_56.peg | -
RPN_96990_GLC_GLCAASE: SKF 96990 Glucuronide beta-glucuronidase | H2O + SKF 96990 Glucuronide => D-glucuronate + SKF 96990 | cytosol | - | 1182678.3.2327_56.peg | -
RPN_OH_GLC_GLCAASE: SKF 89124 Glucuronide beta-glucuronidase | H2O + SKF 89124 Glucuronide => D-glucuronate + Hydroxy Ropinirole | cytosol | - | 1182678.3.2327_56.peg | -
RSVGLUC_GLCAASE: rosuvastatin-glucuronide beta-glucuronidase | 2 H2O + rosuvastatin-glucuronide => 2 D-glucuronate + 2 H+ + rosuvastatin | cytosol | - | 1182678.3.2327_56.peg | -
R_6OH_WARF_GLC_GLCAASE: R-6-Hydroxywarfarin Glucuronate beta-glucuronidase | R-6-Hydroxywarfarin Glucuronate + H2O => R-6-Hydroxywarfarin + D-glucuronate + 2 H+ | cytosol | - | 1182678.3.2327_56.peg | -
R_7OH_WARF_GLC_GLCAASE: R-7-Hydroxy Warfarin Glucuronate beta-glucuronidase | R-7-Hydroxy Warfarin Glucuronate + H2O => R-7-Hydroxywarfarin + D-glucuronate + 2 H+ | cytosol | - | 1182678.3.2327_56.peg | -
R_8OH_WARF_GLC_GLCAASE: R-8-Hydroxywarfarin Glucuronate beta-glucuronidase | R-8-Hydroxywarfarin Glucuronate + H2O => R-8-Hydroxywarfarin + D-glucuronate + 2 H+ | cytosol | - | 1182678.3.2327_56.peg | -
SCH_488128_GLCAASE: SCH 488128 beta-glucuronidase | H2O + SCH 488128 => Ezetimibe + D-glucuronate | cytosol | - | 1182678.3.2327_56.peg | -
SCH_57871_GLC_GLCAASE: SCH 57871 Glucuronide beta-glucuronidase | H2O + SCH 57871 Glucuronide => D-glucuronate + SCH 57871 | cytosol | - | 1182678.3.2327_56.peg | -
SELRdmqpp: Selenate reductase (2-demethylmenaquinone), periplasmatic | 2-Demethylmenaquinol 8 [cytosol] + selenate [periplasm] => 2-Demethylmenaquinone 8 [cytosol] + H2O [periplasm] + selenite [periplasm] | several | - | - | -
SELRmqpp: Selenate reductase (Menaquinol), periplasmatic | Menaquinol 8 [cytosol] + selenate [periplasm] => H2O [periplasm] + Menaquinone 8 [cytosol] + selenite [periplasm] | several | - | - | -
SFND_1689_GLC_GLCAASE: Nw 1689 Acyl Glucuronide beta-glucuronidase | H2O + Nw 1689 Acyl Glucuronide => D-glucuronate + H+ + Nw 1689 (N-Dealkylated Safinamide) | cytosol | - | 1182678.3.2327_56.peg | -
SFTZ_GLC_GLCAASE: Sulfathiazole Glucuronide beta-glucuronidase | H2O + Sulfathiazole Glucuronide => D-glucuronate + Sulfathiazole | cytosol | - | 1182678.3.2327_56.peg | -
SIMVGLUC_GLCAASE: simvastatin-acyl-glucuronide beta-glucuronidase | H2O + simvastatin-acyl-glucuronide => D-glucuronate + H+ + simvastatin dihydroxy acid form | cytosol | - | 1182678.3.2327_56.peg | -
SMAP_GLC_GLCAASE: 2-Sulfamoylacetylphenol Glucuronide beta-glucuronidase | H2O + 2-Sulfamoylacetylphenol Glucuronide => D-glucuronate + H+ + 2-Sulfamoylacetylphenol | cytosol | - | 1182678.3.2327_56.peg | -
SN38G_GLCAASE: SN38 glucuronide beta-glucuronidase | H2O + SN38 glucuronide => D-glucuronate + H+ + SN-38 | cytosol | - | 1182678.3.2327_56.peg | -
SPZ_GLC_GLCAASE: Sulfinpyrazone Glucuronide beta-glucuronidase | H2O + Sulfinpyrazone Glucuronide => D-glucuronate + Sulfinpyrazone | cytosol | - | 1182678.3.2327_56.peg | -
SPZ_SFN_GLC_GLCAASE: Sulfinpyrazone Sulfone Glucuronide beta-glucuronidase | H2O + Sulfinpyrazone Sulfone Glucuronide => D-glucuronate + Sulfinpyrazone Sulfone | cytosol | - | 1182678.3.2327_56.peg | -
STG_M3_GLCAASE: Sitagliptin M3 (Ether Glucuronide Conjugate Of A Hydroxylated Derivative) beta-glucuronidase | H2O + Sitagliptin M3 (Ether Glucuronide Conjugate Of A Hydroxylated Derivative) => D-glucuronate + Sitagliptin | cytosol | - | 1182678.3.2327_56.peg | -
STG_M4_GLCAASE: Sitagliptin M4 (N-Carbomyl Glucuronide Conjugate) beta-glucuronidase | H2O + H+ + Sitagliptin M4 (N-Carbomyl Glucuronide Conjugate) => CO2 + D-glucuronate + Sitagliptin | cytosol | - | 1182678.3.2327_56.peg | -
S_4OH_WARF_GLC_GLCAASE: S-4-Hydroxywarfarin Glucuronate beta-glucuronidase | S-4-Hydroxywarfarin Glucuronate + H2O => S-4-Hydroxywarfarin + D-glucuronate + 2 H+ | cytosol | - | 1182678.3.2327_56.peg | -
S_6OH_WARF_GLC_GLCAASE: S-6-Hydroxywarfarin Glucuronate beta-glucuronidase | S-6-Hydroxywarfarin Glucuronate + H2O => S-6-Hydroxywarfarin + D-glucuronate + 2 H+ | cytosol | - | 1182678.3.2327_56.peg | -
TAT_GLCAASE: N-(2-Methyl-3-Chlorophenyl)-Anthranilic Acid beta-glucuronidase | H2O + N-(2-Methyl-3-Chlorophenyl)-Anthranilic Acid => D-glucuronate + H+ + Tolfenamic Acid | cytosol | - | 1182678.3.2327_56.peg | -
TGZ_GLC_GLCAASE: Troglitazone Glucuronide beta-glucuronidase | H2O + Troglitazone Glucuronide => D-glucuronate + Troglitazone | cytosol | - | 1182678.3.2327_56.peg | -
THD2pp: NAD(P) transhydrogenase, periplasmatic | 2 H+ [periplasm] + NADH [cytosol] + NADP+ [cytosol] => 2 H+ [cytosol] + NAD+ [cytosol] + NADPH [cytosol] | several | 1.6.1.1 | - | -
TLF_A_M1_GLCAASE: N-(2-Hydroxymethyl-3-Chlorophenyl)-Anthranilic Acid beta-glucuronidase | H2O + N-(2-Hydroxymethyl-3-Chlorophenyl)-Anthranilic Acid => D-glucuronate + H+ + Tolfenamic Acid 2 | cytosol | - | 1182678.3.2327_56.peg | -
TLF_A_M2_GLCAASE: N-(2-Hydroxymethyl-3-Chloro-4-Hydroxyphenyl)-Anthranilic Acid beta-glucuronidase | H2O + N-(2-Hydroxymethyl-3-Chloro-4-Hydroxyphenyl)-Anthranilic Acid => D-glucuronate + H+ + Tolfenamic Acid 2A | cytosol | - | 1182678.3.2327_56.peg | -
TLF_A_M3_GLCAASE: N-(2-Formyl-3-Chlorophenyl) Anthranilic Acid beta-glucuronidase | H2O + N-(2-Formyl-3-Chlorophenyl) Anthranilic Acid => D-glucuronate + H+ + Tolfenamic Acid 3 | cytosol | - | 1182678.3.2327_56.peg | -
TLF_A_M4A_GLCAASE: Tolfenamic Acid M4A beta-glucuronidase | H2O + Tolfenamic Acid M4A => D-glucuronate + H+ + Tolfenamic Acid 1A | cytosol | - | 1182678.3.2327_56.peg | -
TLF_A_M4_GLCAASE: N-(2-Methyl-3- Chloro-4-Hydroxyphenyl)-Anthranilic Acid beta-glucuronidase | H2O + N-(2-Methyl-3- Chloro-4-Hydroxyphenyl)-Anthranilic Acid => D-glucuronate + H+ + Tolfenamic Acid 1A | cytosol | - | 1182678.3.2327_56.peg | -
TLF_A_M5A_GLCAASE: Tolfenamic Acid M5A beta-glucuronidase | H2O + Tolfenamic Acid M5A => D-glucuronate + Tolfenamic Acid 1B | cytosol | - | 1182678.3.2327_56.peg | -
TLF_A_M5B_GLCAASE: Tolfenamic Acid M5B beta-glucuronidase | H2O + Tolfenamic Acid M5B => D-glucuronate + N-(2-Methyl-3-Chloro-5-Hydroxyphenyl)-Anthranilic Acid | cytosol | - | 1182678.3.2327_56.peg | -
TLF_A_M5_GLCAASE: N-(2-Methyl-3-Chloro-5-Hydroxyphenyl)-Anthranilic Acid beta-glucuronidase | H2O + N-(2-Methyl-3-Chloro-5-Hydroxyphenyl)-Anthranilic Acid => D-glucuronate + H+ + Tolfenamic Acid 1B | cytosol | - | 1182678.3.2327_56.peg | -
TLF_A_M6_GLCAASE: N-(2-Carboxy-3-Chlorophenyl)-Anthranilic Acid beta-glucuronidase | H2O + N-(2-Carboxy-3-Chlorophenyl)-Anthranilic Acid => D-glucuronate + H+ + Tolfenamic Acid 4 | cytosol | - | 1182678.3.2327_56.peg | -
TLF_A_M9_GLCAASE: N-(2-Methyl-3-Chloro-4-Metoxyphenyl)-Anthranilic Acid beta-glucuronidase | H2O + N-(2-Methyl-3-Chloro-4-Metoxyphenyl)-Anthranilic Acid => D-glucuronate + H+ + Tolfenamic Acid 1X | cytosol | - | 1182678.3.2327_56.peg | -
TLMS_GLC_GLCAASE: Telmisartan Glucuronide beta-glucuronidase | H2O + Telmisartan Glucuronide => D-glucuronate + H+ + Telmisartan | cytosol | - | 1182678.3.2327_56.peg | -
TOLCP_AC_GLC_GLCAASE: Tolcapone N-Acetyl Amino Glucuronide beta-glucuronidase | H2O + Tolcapone N-Acetyl Amino Glucuronide => D-glucuronate + Tolcapone N-Acetyl Amino Metabolite | cytosol | - | 1182678.3.2327_56.peg | -
TOLCP_AM_GLC_GLCAASE: Tolcapone Amine Glucuronide beta-glucuronidase | H2O + Tolcapone Amine Glucuronide => D-glucuronate + Tolcapone Amine Derivative | cytosol | - | 1182678.3.2327_56.peg | -
TOLCP_GLC_GLCAASE: Tolcapone 3-Beta-D-Glucuronide beta-glucuronidase | H2O + Tolcapone 3-Beta-D-Glucuronide => D-glucuronate + Tolcapone | cytosol | - | 1182678.3.2327_56.peg | -
TPNO_1GLC_4G_GLCAASE: Tempol 1-O-Glucuronide And 4-O-Glucoside beta-glucuronidase | H2O + Tempol 1-O-Glucuronide And 4-O-Glucoside => D-glucuronate + H+ + Tempol 4-O-Glucoside | cytosol | - | 1182678.3.2327_56.peg | -
TPNO_4GLC_GLCAASE: Tempol 4-O-Glucuronide beta-glucuronidase | H2O + Tempol 4-O-Glucuronide => D-glucuronate + H+ + Tempol Hydroxylamine | cytosol | - | 1182678.3.2327_56.peg | -
TSACMGLUC_GLCAASE: thiomethyl-sulphoxide-acetaminophen-glucuronide beta-glucuronidase | H2O + thiomethyl-sulphoxide-acetaminophen-glucuronide => D-glucuronate + thiomethyl-sulphoxide-conjugate-acetaminophen | cytosol | - | 1182678.3.2327_56.peg | -
ELTR_M3_GLCAASE: Eltrombopag M3 (Glucuronide Conjugate) beta-glucuronidase | 2 S-Adenosyl-L-homocysteine + Eltrombopag M3 (Glucuronide Conjugate) + 4 H+ + 2 NADH => 2 S-Adenosyl-L-methionine + D-glucuronate + 2 NAD+ + Sb-611855 (Intermediate Of M3) | cytosol | - | 1182678.3.2327_56.peg | -
GLC3MEACP_GLCAASE: glucuronide-conjugate of 3-methoxy-acetaminophen beta-glucuronidase | S-Adenosyl-L-methionine + glucuronide-conjugate of 3-methoxy-acetaminophen + H2O => 3-methoxy-acetaminophen + S-Adenosyl-L-homocysteine + D-glucuronate + H+ | cytosol | - | 1182678.3.2327_56.peg | -